Lipopolysaccharide biosynthesis in Helicobacter typhlonius
Subsystem of KBase model GCF_001460635.1, a genome-scale metabolic model of Helicobacter typhlonius. It holds 18 reactions and 11 genes.
The model file names no subsystems; reactions are grouped by the subsystem or pathway that their identifiers have in BiGG, VMH, KEGG or MetaCyc, so a group may be only a fragment of its pathway.

1. phosphoenolpyruvate:D-arabinose-5-phosphate C-(1-carboxyvinyl)transferase (phosphate-hydrolysing, 2-carboxy-2-oxoethyl-forming) (rxn02331_c0), EC 2.5.1.55, 4.1.2.16
   H2O + Phosphoenolpyruvate + D-Arabinose5-phosphate → Phosphate + 3-Deoxy-D-manno-octulosonate8-phosphate  (cytosol)
   Genes: kdsA [BN2458_RS05525]

2. 3-Deoxy-D-manno-octulosonate-8-phosphate 8-phosphohydrolase (rxn02404_c0), EC 3.1.3.45
   H2O + 3-Deoxy-D-manno-octulosonate8-phosphate → Phosphate + KDO  (cytosol)
   Genes: BN2458_RS08890

3. CTP:3-deoxy-D-manno-octulosonate cytidylyltransferase (rxn02405_c0), EC 2.7.7.38
   CTP + KDO → PPi + H+ + CMP-KDO  (cytosol)
   Genes: kdsB [BN2458_RS06585]

4. CMP-3-deoxy-D-manno-oct-2-ulosonate:lipid IVA 3-deoxy-D-manno-oct-2-ulosonate transferase (rxn03182_c0), EC 2.4.99.12
   CMP-KDO + Lipid IV(A) → CMP + H+ + KDO-lipid IV(A)  (cytosol)

5. CMP-3-deoxy-D-manno-oct-2-ulosonate:(KDO)-lipid IVA 3-deoxy-D-manno-oct-2-ulosonate transferase (rxn03439_c0), EC 2.4.99.13
   CMP-KDO + KDO-lipid IV(A) → CMP + H+ + kdo2-lipid iva  (cytosol)

6. Endotoxin Synthesis (lauroyl transferase) (rxn06865_c0), EC 2.3.1.-, 2.3.1.241
   kdo2-lipid iva + Dodecanoyl-ACP → Lauroyl-KDO2-lipid IV(A) + ACP  (cytosol)
   Genes: BN2458_RS00845

7. Endotoxin Synthesis (myristoyl transferase) (rxn06848_c0), EC 2.3.1.-
   Lauroyl-KDO2-lipid IV(A) + Myristoyl-ACP → kdo2-lipid a + ACP  (cytosol)

8. (R)-3-Hydroxytetradecanoly-[acyl-carrier-protein]:UDP-N-acetyl-glucosamine 3-O-(3-hydroxytetradecanoyl)transferase (rxn06729_c0), EC 2.3.1.129
   UDP-N-acetylglucosamine + H+ + HMA → UDP-3-O-(beta-hydroxymyristoyl)-N-acetylglucosamine + ACP  (cytosol)
   Genes: lpxA [BN2458_RS09315]

9. UDP-3-O-[(3R)-3-hydroxymyristoyl]-N-acetylglucosamine amidohydrolase (rxn03146_c0), EC 3.5.1.108
   H2O + UDP-3-O-(beta-hydroxymyristoyl)-N-acetylglucosamine ⇌ Acetate + UDP-3-O-(beta-hydroxymyristoyl)-D-glucosamine  (cytosol)
   Genes: lpxC [BN2458_RS00035]

10. (3R)-3-hydroxymyristoyl-[acyl-carrier protein]:UDP-3-O-[(3R)-3-hydroxymyristoyl]-alpha-D-glucosamine N-acetyltransferase (rxn06723_c0), EC 2.3.1.191
   UDP-3-O-(beta-hydroxymyristoyl)-D-glucosamine + HMA → UDP-2,3-bis(3-hydroxytetradecanoyl)glucosamine + ACP  (cytosol)
   Genes: lpxD [BN2458_RS08385]

11. UDP-2,3-bis(3-hydroxytetradecanoyl)glucosamine:2,3-bis-(3-hydroxytetradecanoyl)-alpha-D-glucosaminyl-1-phosphate 2,3-bis(3-hydroxytetradecanoyl)-glucosaminyltransferase (rxn03159_c0), EC 2.4.1.182
   UDP-2,3-bis(3-hydroxytetradecanoyl)glucosamine + Lipid X ⇌ UDP + Lipid A disaccharide  (cytosol)
   Genes: lpxB [BN2458_RS01445]

12. ATP:2,3,2',3'-tetrakis(3-hydroxytetradecanoyl)-D-glucosaminyl-beta-D-1,6-glucosaminyl-alpha-phosphate 4-O'-phosphotransferase (rxn03181_c0), EC 2.7.1.130
   ATP + Lipid A disaccharide ⇌ ADP + H+ + Lipid IV(A)  (cytosol)
   Genes: BN2458_RS00345

13. UDP-2,3-bis[(3R)-3-hydroxymyristoyl]-alpha-D-glucosamine 2,3-bis[(3R)-3-hydroxymyristoyl]-beta-D-glucosaminyl 1-phosphate phosphohydrolase (rxn03130_c0), EC 3.6.1.54
   H2O + UDP-2,3-bis(3-hydroxytetradecanoyl)glucosamine → 2 H+ + UMP + Lipid X  (cytosol)

14. D-glycero-beta-D-manno-heptose-7-phosphate aldose-ketose-isomerase (rxn03917_c0), EC 5.3.1.28
   Sedoheptulose7-phosphate → D-Glycero-D-manno-heptose7-phosphate  (cytosol)

15. ATP:D-glycero-beta-D-manno-heptose 7-phosphate 1-phosphotransferase (rxn03918_c0), EC 2.7.1.167
   ATP + D-Glycero-D-manno-heptose7-phosphate → ADP + H+ + D-Glycero-D-manno-heptose1-7-bisphosphate  (cytosol)

16. D-glycero-beta-D-manno-heptose 1,7-bisphosphate 7-phosphohydrolase (rxn03919_c0), EC 3.1.3.82
   H2O + D-Glycero-D-manno-heptose1-7-bisphosphate → Phosphate + D-Glycero-D-manno-heptose1-phosphate  (cytosol)
   Genes: BN2458_RS06955

17. ATP:D-glycero-beta-D-manno-heptose 1-phosphate adenylyltransferase (rxn03916_c0), EC 2.7.7.70
   ATP + D-Glycero-D-manno-heptose1-phosphate → PPi + ADP-D-glycero-D-manno-heptose  (cytosol)

18. ADP-D-glycero-D-manno-heptose 6-epimerase (rxn03511_c0), EC 5.1.3.20
   ADP-D-glycero-D-manno-heptose ⇌ ADP-L-glycero-D-manno-heptose  (cytosol)
   Genes: rfaD [BN2458_RS06960]